Pathway: Folate transport and metabolism - Bifidobacterium longum subsp. longum JDM301
KEGG pathway bll04981
Organism: Bifidobacterium longum subsp. longum JDM301 (Prokaryotes > Bacteria > Actinomycetota > Bifidobacterium)
Derived from the reference map by orthology, which does not show that the pathway is active here.
Class: Organismal Systems > Digestive system

## Genes
- BLJ_1657: Dihydrofolate reductase [K00287; EC 1.5.1.3]
- thyA (BLJ_1658): Thymidylate synthase [K00560; EC 2.1.1.45]
- BLJ_0671: Glycine hydroxymethyltransferase [K00600; EC 2.1.2.1]
- BLJ_1783: 5-formyltetrahydrofolate cyclo-ligase [K01934; EC 6.3.3.2]
